One subsystem of Path2Models BMID000000141524, a genome-scale metabolic model of Thiomonas intermedia (strain K12): 16 reactions and 10 genes.
The model assigns no subsystems; reactions are grouped by the KEGG pathway of their KEGG reaction, so a group may be only a fragment of its pathway. Arrows are two-way because the pipeline did not curate directions.

1. Biotinyl-5'-AMP:apo-[carboxylase] ligase (AMP-forming), EC 6.3.4.10, 6.3.4.11, 6.3.4.15, 6.3.4.9
   H(+) + AMP + Holo-[carboxylase] <=> biotinyl-5'-AMP + Apo-[carboxylase]  (intracellular)
   Genes: Tint_0580
   KEGG R05145

2. biotin:CoA ligase (AMP-forming), EC 6.2.1.11, 6.3.4.10, 6.3.4.11, 6.3.4.15, 6.3.4.9
   H(+) + ATP + biotin <=> diphosphate(3-) + biotinyl-5'-AMP  (intracellular)
   Genes: Tint_0580
   KEGG R01074

3. 6-Carboxyhyxanoate:CoA ligase (AMP-forming), EC 6.2.1.14
   diphosphate(3-) + AMP + pimeloyl-CoA(5-) <=> CoA + pimelate(2-) + ATP  (intracellular)
   KEGG R03209

4. 3-hydroxyglutaryl-[acp]-methyl-ester:NADP+ oxidoreductase, EC 1.1.1.100
   H(+) + NADPH + 3-Ketoglutaryl-[acp] methyl ester <=> NADP(+) + 3-Hydroxyglutaryl-[acp] methyl ester  (intracellular)
   Genes: Tint_2390 or Tint_2531
   KEGG R10116

5. 3-hydroxyglutaryl-[acp]-methyl-ester hydro-lyase, EC 4.2.1.59
   H2O + Enoylglutaryl-[acp] methyl ester <=> 3-Hydroxyglutaryl-[acp] methyl ester  (intracellular)
   Genes: Tint_2129
   KEGG R10117

6. glutaryl-[acp]-methyl-ester:NADP+ oxidoreductase, EC 1.3.1.10
   H(+) + NADPH + Enoylglutaryl-[acp] methyl ester <=> NADP(+) + Glutaryl-[acp] methyl ester  (intracellular)
   Genes: Tint_1285
   KEGG R10118

7. glutaryl-[acp]-methyl-ester:malonyl-[acyl-carrier protein] C-acyltransferase (decarboxylating), EC 2.3.1.179, 2.3.1.41
   CO(2) + holo-[acyl-carrier protein] + 3-Ketopimeloyl-[acp] methyl ester <=> carboxyacetyl-[acyl-carrier protein] + Glutaryl-[acp] methyl ester  (intracellular)
   Genes: Tint_2388
   KEGG R10119

8. S-adenosyl-L-methionine:malonyl-CoA O-methyltransferase, EC 2.1.1.197
   H(+) + S-adenosyl-L-homocysteine + Malonyl-[acp] methyl ester <=> S-adenosyl-L-methionine + carboxyacetyl-[acyl-carrier protein]  (intracellular)
   Genes: Tint_2596
   KEGG R09543

9. dethiobiotin:sulfur sulfurtransferase, EC 2.8.1.6
   2 H(+) + dethiobiotin(1-) + 2 S-adenosyl-L-methionine + 2 e(-) + a sulfur acceptor <=> biotin + 2 5'-deoxyadenosine + 2 L-methionine zwitterion  (intracellular)
   Genes: Tint_2721
   KEGG R01078

10. S-Adenosyl-L-methionine:8-amino-7-oxononanoate aminotransferase, EC 2.6.1.62
   8-amino-7-oxononanoic acid zwitterion + S-adenosyl-L-methionine <=> 7,8-diaminononanoate cation + S-adenosyl-4-methylthio-2-oxobutanoate  (intracellular)
   Genes: MetaCyc_GH6C_1902_MONOMER
   KEGG R03231

11. 7,8-Diaminononanoate:carbon-dioxide cyclo-ligase, EC 6.3.3.3
   3 H(+) + dethiobiotin(1-) + ADP + phosphate <=> 7,8-diaminononanoate cation + CO(2) + ATP  (intracellular)
   KEGG R03182

12. malonyl-[acyl-carrier protein]-methyl-ester:malonyl-[acyl-carrier protein] C-acyltransferase, EC 2.3.1.179, 2.3.1.41
   CO(2) + holo-[acyl-carrier protein] + 3-Ketoglutaryl-[acp] methyl ester <=> carboxyacetyl-[acyl-carrier protein] + Malonyl-[acp] methyl ester  (intracellular)
   Genes: Tint_2388
   KEGG R10115

13. 6-Carboxyhexanoyl-CoA:L-alanine C-carboxyhexanoyltransferase (decarboxylating), EC 2.3.1.47
   H(+) + L-alanine zwitterion + pimeloyl-CoA(5-) <=> 8-amino-7-oxononanoic acid zwitterion + CoA + CO(2)  (intracellular)
   Genes: MetaCyc_GH6C_230_MONOMER
   KEGG R03210

14. 3-hydroxypimeloyl-[acp]-methyl-ester:NADP+ oxidoreductase, EC 1.1.1.100
   H(+) + NADPH + 3-Ketopimeloyl-[acp] methyl ester <=> NADP(+) + 3-Hydroxypimeloyl-[acp] methyl ester  (intracellular)
   Genes: Tint_2390 or Tint_2531
   KEGG R10120

15. 3-hydroxypimeloyl-[acp]-methyl-ester hydro-lyase, EC 4.2.1.59
   H2O + Enoylpimeloyl-[acp] methyl ester <=> 3-Hydroxypimeloyl-[acp] methyl ester  (intracellular)
   Genes: Tint_2129
   KEGG R10121

16. pimelyl-[acyl-carrier protein]-methyl-ester:NADP+ oxidoreductase, EC 1.3.1.10
   H(+) + NADPH + Enoylpimeloyl-[acp] methyl ester <=> Pimelyl-[acyl-carrier protein] methyl ester + NADP(+)  (intracellular)
   Genes: Tint_1285
   KEGG R10122

Genes: Tint_0580, Tint_2721, Tint_2596, Tint_2390, Tint_2531, Tint_2129, Tint_1285, Tint_2388, MetaCyc_GH6C_230_MONOMER, MetaCyc_GH6C_1902_MONOMER

Subsystem: Biotin metabolism